One subsystem of AGORA 1.03 Methanomassiliicoccus luminyensis B10, a genome-scale metabolic model of Methanomassiliicoccus luminyensis B10: 15 reactions and 22 genes.

reaction | equation | compartment | EC | gene rule | PMID
Adenosylhomocysteinase | S-Adenosyl-L-homocysteine + H2O <=> Adenosine + L-homocysteine | cytosol | - | g.223963.CDS.2104 or g.223963.CDS.697 | -
O-Acetyl-L-homoserine acetate-lyase | O-Acetyl-L-homoserine + Reduced thioredoxin + thiosulfate(2-) <=> acetate + H+ + L-homocysteine + Sulfite + Oxidized thioredoxin | cytosol | - | g.223963.CDS.2322 or g.223963.CDS.1399 | -
cysteine synthase (Thiosulfate) | O-Acetyl-L-serine + Reduced thioredoxin + thiosulfate(2-) <=> acetate + L-cysteine + H+ + Sulfite + Oxidized thioredoxin | cytosol | - | g.223963.CDS.1992 or g.223963.CDS.2494 | -
Cysteine Desulfhydrase | L-cysteine + H2O => Hydrogen sulfide + Ammonium + pyruvate | cytosol | 4.4.1.1, 4.4.1.28, 4.4.1.8 | g.223963.CDS.2193 or g.223963.CDS.2262 | -
O-acetylhomoserine (thiol)-lyase | O-Acetyl-L-homoserine + Hydrogen sulfide => acetate + H+ + L-homocysteine | cytosol | 2.5.1.49 | g.223963.CDS.2322 or g.223963.CDS.1399 | -
Cystathionine Beta-Synthase | L-homocysteine + L-serine => L-cystathionine + H2O | cytosol | 4.2.1.22 | g.223963.CDS.2270 or g.223963.CDS.2270 | -
Cystathionine G-Lyase | L-cystathionine + H2O => 2-Oxobutanoate + L-cysteine + Ammonium | cytosol | 4.4.1.1 | g.223963.CDS.2193 or g.223963.CDS.2262 | -
Methionine Synthase | 5-Methyltetrahydrofolate + L-homocysteine => H+ + L-methionine + 5,6,7,8-Tetrahydrofolate | cytosol | 2.1.1.13 | g.223963.CDS.759 or g.223963.CDS.2359 or g.223963.CDS.550 or g.223963.CDS.2273 or g.223963.CDS.2276 | -
Methionine Adenosyltransferase | ATP + H2O + L-methionine => S-Adenosyl-L-methionine + phosphate + Diphosphate | cytosol | 2.5.1.6 | g.223963.CDS.674 or g.223963.CDS.1612 | -
cysteine synthase | O-Acetyl-L-serine + Hydrogen sulfide => acetate + L-cysteine + H+ | cytosol | 2.5.1.47, 2.5.1.65 | g.223963.CDS.1992 or g.223963.CDS.2494 | -
O-succinylhomoserine lyase (H2S), irreversible | Hydrogen sulfide + O-Succinyl-L-homoserine => H+ + L-homocysteine + Succinate | cytosol | 2.5.1.-, 2.5.1.48 | g.223963.CDS.1399 or g.223963.CDS.2322 | -
homoserine O-trans-acetylase | Acetyl-CoA + L-homoserine <=> O-Acetyl-L-homoserine + CoA | cytosol | 2.3.1.31 | g.223963.CDS.2558 or g.223963.CDS.1623 | -
3-Mercaptopyruvate Sulfurtransferase | hydrogen cyanide + 3-mercaptopyruvate => H+ + pyruvate + thiocyanate | cytosol | 2.8.1.2 | g.223963.CDS.1934 or g.223963.CDS.748 | -
S-ribosylhomocysteine cleavage enzyme | S-Ribosyl-L-homocysteine => 4,5-dihydroxy-2,3-pentanedione + L-homocysteine | cytosol | 4.4.1.21 | - | -
Serine acetyltransferase (EC 2.3.1.30) | Acetyl-CoA + L-serine => O-Acetyl-L-serine + CoA | cytosol | - | g.223963.CDS.2080 or g.223963.CDS.1484 | -

Genes: g.223963.CDS.2104, g.223963.CDS.697, g.223963.CDS.2322, g.223963.CDS.1399, g.223963.CDS.2193, g.223963.CDS.2262, g.223963.CDS.1992, g.223963.CDS.2494, g.223963.CDS.2270, g.223963.CDS.2558, g.223963.CDS.1623, g.223963.CDS.1934, g.223963.CDS.748, g.223963.CDS.674, g.223963.CDS.1612, g.223963.CDS.759, g.223963.CDS.2359, g.223963.CDS.550, g.223963.CDS.2273, g.223963.CDS.2276, g.223963.CDS.2080, g.223963.CDS.1484

Subsystem: Methionine and cysteine metabolism